AGORA2 Blautia luti DSM 14534: Transport, extracellular (part 2 of 2)
Organism: Blautia luti DSM 14534
132 reactions and 121 genes.

reaction | equation | compartment | EC | gene rule | PMID
GLYPROabc: Glycyl-L-proline transport via ABC system | ATP [cytosol] + Glycylproline [extracellular space] + H2O [cytosol] → ADP [cytosol] + Glycylproline [cytosol] + H+ [cytosol] + phosphate [cytosol] | several | - | (Blautia_luti_DSM_14534.RAST.CDS.379 or Blautia_luti_DSM_14534.RAST.CDS.1983 or Blautia_luti_DSM_14534.RAST.CDS.1639 or Blautia_luti_DSM_14534.RAST.CDS.1304) or Blautia_luti_DSM_14534.RAST.CDS.381 or (Blautia_luti_DSM_14534.RAST.CDS.380 or Blautia_luti_DSM_14534.RAST.CDS.1303 or Blautia_luti_DSM_14534.RAST.CDS.1638 or Blautia_luti_DSM_14534.RAST.CDS.1984) or Blautia_luti_DSM_14534.RAST.CDS.1641 or (Blautia_luti_DSM_14534.RAST.CDS.1987 or Blautia_luti_DSM_14534.RAST.CDS.3591 or Blautia_luti_DSM_14534.RAST.CDS.383 or Blautia_luti_DSM_14534.RAST.CDS.1637) | -
GLYTYRabc: Glycyl-L-tyrosine transport via ABC system | ATP [cytosol] + Glycyl-L-tyrosine [extracellular space] + H2O [cytosol] → ADP [cytosol] + Glycyl-L-tyrosine [cytosol] + H+ [cytosol] + phosphate [cytosol] | several | - | (Blautia_luti_DSM_14534.RAST.CDS.379 or Blautia_luti_DSM_14534.RAST.CDS.1639 or Blautia_luti_DSM_14534.RAST.CDS.1304 or Blautia_luti_DSM_14534.RAST.CDS.1983) or Blautia_luti_DSM_14534.RAST.CDS.381 or (Blautia_luti_DSM_14534.RAST.CDS.1638 or Blautia_luti_DSM_14534.RAST.CDS.1984 or Blautia_luti_DSM_14534.RAST.CDS.380 or Blautia_luti_DSM_14534.RAST.CDS.1303) or Blautia_luti_DSM_14534.RAST.CDS.1641 or (Blautia_luti_DSM_14534.RAST.CDS.1987 or Blautia_luti_DSM_14534.RAST.CDS.3591 or Blautia_luti_DSM_14534.RAST.CDS.383 or Blautia_luti_DSM_14534.RAST.CDS.1637) | -
H2Ot: H2O Transport via Diffusion | H2O [extracellular space] ⇌ H2O [cytosol] | several | - | - | -
H2td: hydrogen transport | Hydrogen [cytosol] ⇌ Hydrogen [extracellular space] | several | - | - | -
HDCAt2: Hexadecanoate transport via proton symport | H+ [extracellular space] + Hexadecanoate (n-C16:0) [extracellular space] → H+ [cytosol] + Hexadecanoate (n-C16:0) [cytosol] | several | - | Blautia_luti_DSM_14534.RAST.CDS.2671 | -
HEMEti: Heme transport via ABC system | ATP [cytosol] + H2O [cytosol] + Protoheme [extracellular space] → ADP [cytosol] + H+ [cytosol] + Protoheme [cytosol] + phosphate [cytosol] | several | 3.6.3.41 | - | -
HG2abc: Mercury (Hg+2) ABC transporter | ATP [cytosol] + H2O [cytosol] + Hg2+ [cytosol] → ADP [cytosol] + H+ [cytosol] + Hg2+ [extracellular space] + phosphate [cytosol] | several | - | Blautia_luti_DSM_14534.RAST.CDS.2931 or Blautia_luti_DSM_14534.RAST.CDS.3086 or Blautia_luti_DSM_14534.RAST.CDS.2558 or Blautia_luti_DSM_14534.RAST.CDS.2050 or Blautia_luti_DSM_14534.RAST.CDS.2928 | -
HISabc: L-histidine transport via ABC system | ATP [cytosol] + H2O [cytosol] + L-histidine [extracellular space] → ADP [cytosol] + H+ [cytosol] + L-histidine [cytosol] + phosphate [cytosol] | several | 3.6.3.21 | Blautia_luti_DSM_14534.RAST.CDS.2738 | -
HYXNt: Hypoxanthine Transport | Hypoxanthine [extracellular space] ⇌ Hypoxanthine [cytosol] | several | - | Blautia_luti_DSM_14534.RAST.CDS.3206 | -
ILEabc: L-isoleucine transport via ABC system | ATP [cytosol] + H2O [cytosol] + L-isoleucine [extracellular space] → ADP [cytosol] + H+ [cytosol] + L-isoleucine [cytosol] + phosphate [cytosol] | several | - | Blautia_luti_DSM_14534.RAST.CDS.1422 or Blautia_luti_DSM_14534.RAST.CDS.1418 or Blautia_luti_DSM_14534.RAST.CDS.1420 or Blautia_luti_DSM_14534.RAST.CDS.1421 or Blautia_luti_DSM_14534.RAST.CDS.1419 | -
LCTSabc: lactose transport via ABC system (import) | ATP [cytosol] + H2O [cytosol] + Lactose [extracellular space] → ADP [cytosol] + H+ [cytosol] + Lactose [cytosol] + phosphate [cytosol] | several | - | - | -
LEUabc: L-leucine transport via ABC system | ATP [cytosol] + H2O [cytosol] + L-leucine [extracellular space] → ADP [cytosol] + H+ [cytosol] + L-leucine [cytosol] + phosphate [cytosol] | several | - | Blautia_luti_DSM_14534.RAST.CDS.1422 or Blautia_luti_DSM_14534.RAST.CDS.1418 or Blautia_luti_DSM_14534.RAST.CDS.1420 or Blautia_luti_DSM_14534.RAST.CDS.1421 or Blautia_luti_DSM_14534.RAST.CDS.1419 | -
L_LACt2r: L-Lactate Reversible Transport via Proton Symport | H+ [extracellular space] + L-lactate [extracellular space] ⇌ H+ [cytosol] + L-lactate [cytosol] | several | - | - | -
MALTHXabc: maltohexaose transport via ABC system | ATP [cytosol] + H2O [cytosol] + Maltohexaose [extracellular space] → ADP [cytosol] + H+ [cytosol] + Maltohexaose [cytosol] + phosphate [cytosol] | several | - | Blautia_luti_DSM_14534.RAST.CDS.1583 or Blautia_luti_DSM_14534.RAST.CDS.1584 or Blautia_luti_DSM_14534.RAST.CDS.1582 | -
MALTTRabc: Maltotriose transport via ABC system | ATP [cytosol] + H2O [cytosol] + maltotriose [extracellular space] → ADP [cytosol] + H+ [cytosol] + maltotriose [cytosol] + phosphate [cytosol] | several | 3.6.3 | Blautia_luti_DSM_14534.RAST.CDS.1584 and Blautia_luti_DSM_14534.RAST.CDS.1583 and unknown gene and Blautia_luti_DSM_14534.RAST.CDS.1582 | -
MALTabc: maltose transport via ABC system | ATP [cytosol] + H2O [cytosol] + Maltose [extracellular space] → ADP [cytosol] + H+ [cytosol] + Maltose [cytosol] + phosphate [cytosol] | several | 3.6.3.19 | ((Blautia_luti_DSM_14534.RAST.CDS.1149 or Blautia_luti_DSM_14534.RAST.CDS.3549 or Blautia_luti_DSM_14534.RAST.CDS.669) and (Blautia_luti_DSM_14534.RAST.CDS.2481 or Blautia_luti_DSM_14534.RAST.CDS.671) and (Blautia_luti_DSM_14534.RAST.CDS.670 or Blautia_luti_DSM_14534.RAST.CDS.2482)) or Blautia_luti_DSM_14534.RAST.CDS.3129 or (Blautia_luti_DSM_14534.RAST.CDS.1582 and Blautia_luti_DSM_14534.RAST.CDS.1583 and Blautia_luti_DSM_14534.RAST.CDS.1584) | -
MALTpts: maltose transport via PEP:Pyr PTS | Maltose [extracellular space] + Phosphoenolpyruvate [cytosol] → Maltose 6-phosphate [cytosol] + Pyruvate [cytosol] | several | - | Blautia_luti_DSM_14534.RAST.CDS.1995 and unknown gene and (Blautia_luti_DSM_14534.RAST.CDS.3343 or Blautia_luti_DSM_14534.RAST.CDS.2005 or Blautia_luti_DSM_14534.RAST.CDS.3165) and Blautia_luti_DSM_14534.RAST.CDS.1995 | -
MANTRabc: mannotriose transport via ABC transporter | ATP [cytosol] + H2O [cytosol] + mannotriose (beta-1,4) [extracellular space] → ADP [cytosol] + H+ [cytosol] + mannotriose (beta-1,4) [cytosol] + phosphate [cytosol] | several | - | - | -
MANabc: mannose transport via ABC transporter | ATP [cytosol] + H2O [cytosol] + D-Mannose [extracellular space] → ADP [cytosol] + H+ [cytosol] + D-Mannose [cytosol] + phosphate [cytosol] | several | - | - | -
MANpts: D-mannose transport via PEP:Pyr PTS | D-Mannose [extracellular space] + Phosphoenolpyruvate [cytosol] → D-Mannose 6-phosphate [cytosol] + Pyruvate [cytosol] | several | - | unknown gene and (Blautia_luti_DSM_14534.RAST.CDS.3165 or Blautia_luti_DSM_14534.RAST.CDS.2005 or Blautia_luti_DSM_14534.RAST.CDS.3343) and unknown genes | -
METALAabc: L-methionyl-L-alanine transport via ABC system | ATP [cytosol] + H2O [cytosol] + L-methionyl-L-alanine [extracellular space] → ADP [cytosol] + H+ [cytosol] + L-methionyl-L-alanine [cytosol] + phosphate [cytosol] | several | - | (Blautia_luti_DSM_14534.RAST.CDS.1983 or Blautia_luti_DSM_14534.RAST.CDS.1639 or Blautia_luti_DSM_14534.RAST.CDS.1304 or Blautia_luti_DSM_14534.RAST.CDS.379) or Blautia_luti_DSM_14534.RAST.CDS.381 or (Blautia_luti_DSM_14534.RAST.CDS.1984 or Blautia_luti_DSM_14534.RAST.CDS.1638 or Blautia_luti_DSM_14534.RAST.CDS.1303 or Blautia_luti_DSM_14534.RAST.CDS.380) or Blautia_luti_DSM_14534.RAST.CDS.1641 or (Blautia_luti_DSM_14534.RAST.CDS.1637 or Blautia_luti_DSM_14534.RAST.CDS.383 or Blautia_luti_DSM_14534.RAST.CDS.1987 or Blautia_luti_DSM_14534.RAST.CDS.3591) | -
METDabc: D-methionine transport via ABC system | ATP [cytosol] + H2O [cytosol] + D-Methionine [extracellular space] → ADP [cytosol] + H+ [cytosol] + D-Methionine [cytosol] + phosphate [cytosol] | several | - | unknown gene and Blautia_luti_DSM_14534.RAST.CDS.894 and Blautia_luti_DSM_14534.RAST.CDS.895 | -
METSOX1abc: L-methionine S-oxide transport via ABC system | ATP [cytosol] + H2O [cytosol] + L-Methionine Sulfoxide [extracellular space] → ADP [cytosol] + H+ [cytosol] + L-Methionine Sulfoxide [cytosol] + phosphate [cytosol] | several | - | unknown gene and Blautia_luti_DSM_14534.RAST.CDS.894 and Blautia_luti_DSM_14534.RAST.CDS.895 | -
METSOX2abc: L-methionine R-oxide transport via ABC system | ATP [cytosol] + H2O [cytosol] + L-methionine-R-sulfoxide [extracellular space] → ADP [cytosol] + H+ [cytosol] + L-methionine-R-sulfoxide [cytosol] + phosphate [cytosol] | several | - | Blautia_luti_DSM_14534.RAST.CDS.894 and Blautia_luti_DSM_14534.RAST.CDS.895 and unknown gene | -
METabc: L-methionine transport via ABC system | ATP [cytosol] + H2O [cytosol] + L-methionine [extracellular space] → ADP [cytosol] + H+ [cytosol] + L-methionine [cytosol] + phosphate [cytosol] | several | - | Blautia_luti_DSM_14534.RAST.CDS.894 and Blautia_luti_DSM_14534.RAST.CDS.895 and unknown gene | -
MK7te: Menaquinone secretion (menaquinone 7) | Menaquinone 7 [extracellular space] → Menaquinone 7 [cytosol] | several | - | - | -
MNLpts: mannitol transport via PEP:Pyr PTS | D-Mannitol [extracellular space] + Phosphoenolpyruvate [cytosol] → D-Mannitol 1-phosphate [cytosol] + Pyruvate [cytosol] | several | - | unknown gene and (Blautia_luti_DSM_14534.RAST.CDS.3343 or Blautia_luti_DSM_14534.RAST.CDS.2005 or Blautia_luti_DSM_14534.RAST.CDS.3165) and unknown genes | -
MNt2: manganese transport in via proton symport | H+ [extracellular space] + Mn2+ [extracellular space] → H+ [cytosol] + Mn2+ [cytosol] | several | - | - | -
NAt3_1: Sodium Proton Antiporter (H:Na Is 1:1) | H+ [extracellular space] + Sodium [cytosol] ⇌ H+ [cytosol] + Sodium [extracellular space] | several | - | Blautia_luti_DSM_14534.RAST.CDS.1962 or (Blautia_luti_DSM_14534.RAST.CDS.1962 and Blautia_luti_DSM_14534.RAST.CDS.3116) | -
NH4tb: Transport of Ammonium ion | Ammonium [extracellular space] ⇌ Ammonium [cytosol] | several | 3.2.1.18 | - | -
NMNP: NMN permease | NMN [extracellular space] → NMN [cytosol] | several | - | - | -
NO2t2r: nitrite transport in via proton symport, reversible | H+ [extracellular space] + Nitrite [extracellular space] ⇌ H+ [cytosol] + Nitrite [cytosol] | several | - | Blautia_luti_DSM_14534.RAST.CDS.1804 | -
NO3abc: nitrate transport via ABC system | ATP [cytosol] + H2O [cytosol] + Nitrate [extracellular space] → ADP [cytosol] + H+ [cytosol] + Nitrate [cytosol] + phosphate [cytosol] | several | - | Blautia_luti_DSM_14534.RAST.CDS.862 | -
O2t5i: O2 transport in via diffusion | O2 [extracellular space] → O2 [cytosol] | several | - | - | -
OCDCAt2: Octadecanoate transport via proton symport | H+ [extracellular space] + octadecanoate (n-C18:0) [extracellular space] → H+ [cytosol] + octadecanoate (n-C18:0) [cytosol] | several | - | Blautia_luti_DSM_14534.RAST.CDS.2671 | -
PBt: Lead (Pb+2) ABC transporter | ATP [cytosol] + H2O [cytosol] + Lead [cytosol] → ADP [cytosol] + H+ [cytosol] + Lead [extracellular space] + phosphate [cytosol] | several | - | Blautia_luti_DSM_14534.RAST.CDS.2931 or Blautia_luti_DSM_14534.RAST.CDS.3086 or Blautia_luti_DSM_14534.RAST.CDS.2558 or Blautia_luti_DSM_14534.RAST.CDS.2050 or Blautia_luti_DSM_14534.RAST.CDS.2928 | -
PHEt2r: L-phenylalanine reversible transport via proton symport | H+ [extracellular space] + L-phenylalanine [extracellular space] ⇌ H+ [cytosol] + L-phenylalanine [cytosol] | several | - | - | -
PIabc: phosphate transport via ABC system | ATP [cytosol] + H2O [cytosol] + phosphate [extracellular space] → ADP [cytosol] + H+ [cytosol] + 2 phosphate [cytosol] | several | 3.6.3.27 | Blautia_luti_DSM_14534.RAST.CDS.1184 and Blautia_luti_DSM_14534.RAST.CDS.1185 and (Blautia_luti_DSM_14534.RAST.CDS.1825 or Blautia_luti_DSM_14534.RAST.CDS.1181) and Blautia_luti_DSM_14534.RAST.CDS.1183 | -
PIt7ir | 3 Sodium [extracellular space] + phosphate [extracellular space] → 3 Sodium [cytosol] + phosphate [cytosol] | several | - | Blautia_luti_DSM_14534.RAST.CDS.1259 or Blautia_luti_DSM_14534.RAST.CDS.1824 or Blautia_luti_DSM_14534.RAST.CDS.707 | -
PNTOt4: Pantothenate sodium symporter | Sodium [extracellular space] + (R)-Pantothenate [extracellular space] → Sodium [cytosol] + (R)-Pantothenate [cytosol] | several | - | - | -
PROt4r: proline transporter | Sodium [extracellular space] + L-proline [extracellular space] ⇌ Sodium [cytosol] + L-proline [cytosol] | several | - | Blautia_luti_DSM_14534.RAST.CDS.1754 | -
PTRCabc: Putrescine-ABC transport | ATP [cytosol] + H2O [cytosol] + Putrescine [extracellular space] → ADP [cytosol] + H+ [cytosol] + phosphate [cytosol] + Putrescine [cytosol] | several | 3.6.3.31 | (Blautia_luti_DSM_14534.RAST.CDS.2009 or Blautia_luti_DSM_14534.RAST.CDS.2012) and (Blautia_luti_DSM_14534.RAST.CDS.2011 or Blautia_luti_DSM_14534.RAST.CDS.2008) and unknown gene and Blautia_luti_DSM_14534.RAST.CDS.2010 and (Blautia_luti_DSM_14534.RAST.CDS.2006 or Blautia_luti_DSM_14534.RAST.CDS.2007) and unknown genes | -
RAFFabc: raffinose transport via ABC system (import) | ATP [cytosol] + H2O [cytosol] + Raffinose [extracellular space] → ADP [cytosol] + H+ [cytosol] + phosphate [cytosol] + Raffinose [cytosol] | several | - | - | -
RIBFLVt2r: riboflavin transport in via proton symport reversible | H+ [extracellular space] + Riboflavin [extracellular space] ⇌ H+ [cytosol] + Riboflavin [cytosol] | several | - | Blautia_luti_DSM_14534.RAST.CDS.1316 or Blautia_luti_DSM_14534.RAST.CDS.1213 | -
SALCpts: salicin transport via PEP:Pyr PTS | Phosphoenolpyruvate [cytosol] + Salicin [extracellular space] → Pyruvate [cytosol] + Salicin 6-phosphate [cytosol] | several | - | unknown gene and (Blautia_luti_DSM_14534.RAST.CDS.3165 or Blautia_luti_DSM_14534.RAST.CDS.2005 or Blautia_luti_DSM_14534.RAST.CDS.3343) and unknown genes | -
SBTpts: D sorbitol transport via PEPPyr PTS | Phosphoenolpyruvate [cytosol] + D-glucitol [extracellular space] → Pyruvate [cytosol] + D-Sorbitol 6-phosphate [cytosol] | several | - | unknown gene and (Blautia_luti_DSM_14534.RAST.CDS.3343 or Blautia_luti_DSM_14534.RAST.CDS.2005 or Blautia_luti_DSM_14534.RAST.CDS.3165) and unknown genes | -
SERt2r: L-serine reversible transport via proton symport | H+ [extracellular space] + L-serine [extracellular space] ⇌ H+ [cytosol] + L-serine [cytosol] | several | - | - | -
SHEMEabc: Siroheme transport via ABC system | ATP [cytosol] + H2O [cytosol] + Siroheme [extracellular space] → ADP [cytosol] + H+ [cytosol] + phosphate [cytosol] + Siroheme [cytosol] | several | - | - | -
SPMDabc: spermidine transport via ABC system | ATP [cytosol] + H2O [cytosol] + Spermidine [extracellular space] → ADP [cytosol] + H+ [cytosol] + phosphate [cytosol] + Spermidine [cytosol] | several | 3.6.3.31 | (Blautia_luti_DSM_14534.RAST.CDS.2012 or Blautia_luti_DSM_14534.RAST.CDS.2009) and unknown gene and (Blautia_luti_DSM_14534.RAST.CDS.2007 or Blautia_luti_DSM_14534.RAST.CDS.2006) and (Blautia_luti_DSM_14534.RAST.CDS.2011 or Blautia_luti_DSM_14534.RAST.CDS.2008) and unknown gene and Blautia_luti_DSM_14534.RAST.CDS.2010 and unknown gene | -
STYSabc: stachyose transport via ABC system (import) | ATP [cytosol] + H2O [cytosol] + Stachyose [extracellular space] → ADP [cytosol] + H+ [cytosol] + phosphate [cytosol] + Stachyose [cytosol] | several | - | - | -
SUCCt2r: succinate transport via proton symport | H+ [extracellular space] + Succinate [extracellular space] ⇌ H+ [cytosol] + Succinate [cytosol] | several | - | - | -
SUCpts: sucrose transport via PEP:Pyr PTS | Phosphoenolpyruvate [cytosol] + Sucrose [extracellular space] → Pyruvate [cytosol] + Sucrose 6-phosphate [cytosol] | several | 2.7.1.69 | Blautia_luti_DSM_14534.RAST.CDS.1574 and (Blautia_luti_DSM_14534.RAST.CDS.3165 or Blautia_luti_DSM_14534.RAST.CDS.2005 or Blautia_luti_DSM_14534.RAST.CDS.3343) and unknown gene and Blautia_luti_DSM_14534.RAST.CDS.1574 | -
SULabc: sulfate transport via ABC system | ATP [cytosol] + H2O [cytosol] + sulfate [extracellular space] → ADP [cytosol] + H+ [cytosol] + phosphate [cytosol] + sulfate [cytosol] | several | 3.6.3.25 | Blautia_luti_DSM_14534.RAST.CDS.1096 and Blautia_luti_DSM_14534.RAST.CDS.1097 and Blautia_luti_DSM_14534.RAST.CDS.1094 and Blautia_luti_DSM_14534.RAST.CDS.1095 | -
TAURabc: taurine transport via ABC system | ATP [cytosol] + H2O [cytosol] + Taurine [extracellular space] → ADP [cytosol] + H+ [cytosol] + phosphate [cytosol] + Taurine [cytosol] | several | 3.6.3.36 | Blautia_luti_DSM_14534.RAST.CDS.862 | -
THMt3: Thiamine Transport in via Proton Antiport | H+ [cytosol] + Thiamin [extracellular space] ⇌ H+ [extracellular space] + Thiamin [cytosol] | several | - | Blautia_luti_DSM_14534.RAST.CDS.1450 | -
TREpts: trehalose transport via PEP:Pyr PTS | Phosphoenolpyruvate [cytosol] + Trehalose [extracellular space] → Pyruvate [cytosol] + alpha,alpha-Trehalose 6-phosphate [cytosol] | several | 2.7.1.69 | unknown genes and (Blautia_luti_DSM_14534.RAST.CDS.3343 or Blautia_luti_DSM_14534.RAST.CDS.2005 or Blautia_luti_DSM_14534.RAST.CDS.3165) | -
TSULabc: thiosulfate transport via ABC system | ATP [cytosol] + H2O [cytosol] + thiosulfate(2-) [extracellular space] → ADP [cytosol] + H+ [cytosol] + phosphate [cytosol] + thiosulfate(2-) [cytosol] | several | 3.6.3.25 | Blautia_luti_DSM_14534.RAST.CDS.1094 or Blautia_luti_DSM_14534.RAST.CDS.1097 | -
TTDCAt2: Tetradecanoate transport via proton symport | H+ [extracellular space] + tetradecanoate (n-C14:0) [extracellular space] → H+ [cytosol] + tetradecanoate (n-C14:0) [cytosol] | several | - | Blautia_luti_DSM_14534.RAST.CDS.2671 | -
TYRt2r: L-tyrosine reversible transport via proton symport | H+ [extracellular space] + L-tyrosine [extracellular space] ⇌ H+ [cytosol] + L-tyrosine [cytosol] | several | - | - | -
URAt2: uracil transport in via proton symport | H+ [extracellular space] + uracil [extracellular space] → H+ [cytosol] + uracil [cytosol] | several | - | Blautia_luti_DSM_14534.RAST.CDS.1450 or Blautia_luti_DSM_14534.RAST.CDS.718 | -
UREAt: Urea Transport via Facilitate Diffusion | Urea [extracellular space] ⇌ Urea [cytosol] | several | - | Blautia_luti_DSM_14534.RAST.CDS.1174 | -
VALabc: L-valine transport via ABC system | ATP [cytosol] + H2O [cytosol] + L-valine [extracellular space] → ADP [cytosol] + H+ [cytosol] + phosphate [cytosol] + L-valine [cytosol] | several | - | Blautia_luti_DSM_14534.RAST.CDS.1422 or Blautia_luti_DSM_14534.RAST.CDS.1418 or Blautia_luti_DSM_14534.RAST.CDS.1420 or Blautia_luti_DSM_14534.RAST.CDS.1421 or Blautia_luti_DSM_14534.RAST.CDS.1419 | -
XANt2: xanthine transport in via proton symport | H+ [extracellular space] + Xanthine [extracellular space] → H+ [cytosol] + Xanthine [cytosol] | several | - | Blautia_luti_DSM_14534.RAST.CDS.613 | -
XYLabc: D-xylose transport via ABC system | ATP [cytosol] + H2O [cytosol] + aldehydo-D-xylose [extracellular space] → ADP [cytosol] + H+ [cytosol] + phosphate [cytosol] + aldehydo-D-xylose [cytosol] | several | - | Blautia_luti_DSM_14534.RAST.CDS.1433 and unknown genes | -
XYLt: D-Xylose Reversible Transport | aldehydo-D-xylose [extracellular space] ⇌ aldehydo-D-xylose [cytosol] | several | - | Blautia_luti_DSM_14534.RAST.CDS.871 | -
ZNabc: zinc transport via ABC system | ATP [cytosol] + H2O [cytosol] + Zinc [extracellular space] → ADP [cytosol] + H+ [cytosol] + phosphate [cytosol] + Zinc [cytosol] | several | 3.6.3.5 | Blautia_luti_DSM_14534.RAST.CDS.864 and unknown genes | -
r1144: Major Facilitator (Mfs) Tcdb:2.A.18.6.3 | L-glutamate [extracellular space] + Sodium [extracellular space] → L-glutamate [cytosol] + Sodium [cytosol] | several | - | Blautia_luti_DSM_14534.RAST.CDS.1077 or Blautia_luti_DSM_14534.RAST.CDS.597 or Blautia_luti_DSM_14534.RAST.CDS.789 | -
r1667: Y+Lat2 Utilized Transport | L-arginine [extracellular space] + Ornithine [cytosol] ⇌ L-arginine [cytosol] + Ornithine [extracellular space] | several | - | Blautia_luti_DSM_14534.RAST.CDS.2444 | -
r2137: Major Facilitator(MFS) TCDB:2.A.1.14.6 | Chloride [extracellular space] ⇌ Chloride [cytosol] | several | - | Blautia_luti_DSM_14534.RAST.CDS.2501 | -
Cuabc: Copper transport via ABC system | ATP [cytosol] + Cu2+ [extracellular space] + H2O [cytosol] → ADP [cytosol] + Cu2+ [cytosol] + H+ [cytosol] + phosphate [cytosol] | several | 3.6.3.4 | Blautia_luti_DSM_14534.RAST.CDS.2928 or Blautia_luti_DSM_14534.RAST.CDS.2050 or Blautia_luti_DSM_14534.RAST.CDS.2558 or Blautia_luti_DSM_14534.RAST.CDS.2931 or Blautia_luti_DSM_14534.RAST.CDS.3086 | -
Cut1: Copper export via ATPase | ATP [cytosol] + Cu2+ [cytosol] + H2O [cytosol] → ADP [cytosol] + Cu2+ [extracellular space] + H+ [cytosol] + phosphate [cytosol] | several | 3.6.3, 3.6.3.4 | Blautia_luti_DSM_14534.RAST.CDS.2928 or Blautia_luti_DSM_14534.RAST.CDS.2050 or Blautia_luti_DSM_14534.RAST.CDS.2558 or Blautia_luti_DSM_14534.RAST.CDS.3086 or Blautia_luti_DSM_14534.RAST.CDS.2931 | -
Kt1r: potassium transport via uniport reversible (facilitated diffusion) | potassium [extracellular space] ⇌ potassium [cytosol] | several | - | - | -
Kt3: potassium proton antiporter irreversible | H+ [extracellular space] + potassium [cytosol] → H+ [cytosol] + potassium [extracellular space] | several | - | (Blautia_luti_DSM_14534.RAST.CDS.1455 or Blautia_luti_DSM_14534.RAST.CDS.2748) or (Blautia_luti_DSM_14534.RAST.CDS.2417 or Blautia_luti_DSM_14534.RAST.CDS.2749 or Blautia_luti_DSM_14534.RAST.CDS.354 or Blautia_luti_DSM_14534.RAST.CDS.1456) | -
MG2abc: magnesium transport via ABC system | ATP [cytosol] + H2O [cytosol] + magnesium [extracellular space] → ADP [cytosol] + H+ [cytosol] + magnesium [cytosol] + phosphate [cytosol] | several | 3.6.3.2 | - | -
MGt5: magnesium transport in/out via permease (no H+) | magnesium [cytosol] ⇌ magnesium [extracellular space] | several | - | Blautia_luti_DSM_14534.RAST.CDS.824 | -
RIBABCte: D-ribose transport out via ABC system | ATP [cytosol] + H2O [cytosol] + D-ribose [cytosol] → ADP [cytosol] + H+ [cytosol] + phosphate [cytosol] + D-ribose [extracellular space] | several | - | unknown genes and Blautia_luti_DSM_14534.RAST.CDS.1475 and (Blautia_luti_DSM_14534.RAST.CDS.1199 or Blautia_luti_DSM_14534.RAST.CDS.1515) | -
RIBabc: D-ribose transport via ABC system | ATP [cytosol] + H2O [cytosol] + D-ribose [extracellular space] → ADP [cytosol] + H+ [cytosol] + phosphate [cytosol] + D-ribose [cytosol] | several | 3.6.3.17 | Blautia_luti_DSM_14534.RAST.CDS.1475 and unknown gene and (Blautia_luti_DSM_14534.RAST.CDS.1515 or Blautia_luti_DSM_14534.RAST.CDS.1199) and unknown gene | -